Glycerophospholipid metabolism - Canis lupus dingo (dingo)
KEGG pathway clud00564
Organism: Canis lupus dingo (dingo) (Eukaryotes > Animals > Mammals > Carnivora)
The steps and any description are KEGG's general ones. This genome's genes are matched to them by orthology.
Class: Metabolism > Lipid metabolism

[Phosphatidylcholine (PC) biosynthesis, choline => PC (module M00090, complete in this genome)]
(1) Choline => Choline phosphate. ATP + Choline <=> ADP + Choline phosphate (R01021, EC 2.7.1.32). Catalysed by choline/ethanolamine kinase: CHKA (112659475), CHKB (112665415).
(2) Choline phosphate => CDP-choline. CTP + Choline phosphate <=> Diphosphate + CDP-choline (R01890, EC 2.7.7.15). Catalysed by choline-phosphate cytidylyltransferase: PCYT1B (112654396), PCYT1A (112676652).
(3) CDP-choline => Phosphatidylcholine. CDP-choline + 1,2-Diacyl-sn-glycerol <=> CMP + Phosphatidylcholine (R01321, EC 2.7.8.2). Catalysed by diacylglycerol cholinephosphotransferase: CHPT1 (112654529); choline/ethanolamine phosphotransferase: CEPT1 (112640667).

[Phosphatidylcholine (PC) biosynthesis, PE => PC (module M00091, complete in this genome)]
(1) Phosphatidylethanolamine => Phosphatidyl-N-methylethanolamine. S-Adenosyl-L-methionine + Phosphatidylethanolamine <=> S-Adenosyl-L-homocysteine + Phosphatidyl-N-methylethanolamine (R02056, EC 2.1.1.17). Catalysed by phosphatidylethanolamine/phosphatidyl-N-methylethanolamine N-methyltransferase: PEMT (112647242).
(2) Phosphatidyl-N-methylethanolamine => Phosphatidyl-N-dimethylethanolamine. S-Adenosyl-L-methionine + Phosphatidyl-N-methylethanolamine <=> S-Adenosyl-L-homocysteine + Phosphatidyl-N-dimethylethanolamine (R03424, EC 2.1.1.71). Catalysed by phosphatidylethanolamine/phosphatidyl-N-methylethanolamine N-methyltransferase: PEMT.
(3) Phosphatidyl-N-dimethylethanolamine => Phosphatidylcholine. S-Adenosyl-L-methionine + Phosphatidyl-N-dimethylethanolamine <=> S-Adenosyl-L-homocysteine + Phosphatidylcholine (R01320, EC 2.1.1.71). Catalysed by phosphatidylethanolamine/phosphatidyl-N-methylethanolamine N-methyltransferase: PEMT.

[Phosphatidylethanolamine (PE) biosynthesis, ethanolamine => PE (module M00092, complete in this genome)]
(1) Ethanolamine => Ethanolamine phosphate. ATP + Ethanolamine <=> ADP + Ethanolamine phosphate (R01468, EC 2.7.1.82). Catalysed by ethanolamine kinase: ETNK2 (112643249), ETNK1 (112665518); choline/ethanolamine kinase: CHKA, CHKB.
(2) Ethanolamine phosphate => CDP-ethanolamine. CTP + Ethanolamine phosphate <=> Diphosphate + CDP-ethanolamine (R02038, EC 2.7.7.14). Catalysed by ethanolamine-phosphate cytidylyltransferase: PCYT2 (112672948).
(3) CDP-ethanolamine => Phosphatidylethanolamine. CDP-ethanolamine + 1,2-Diacyl-sn-glycerol <=> CMP + Phosphatidylethanolamine (R02057, EC 2.7.8.1). Catalysed by ethanolaminephosphotransferase: SELENOI (112664668); choline/ethanolamine phosphotransferase: CEPT1.

[Phosphatidylethanolamine (PE) biosynthesis, PA => PS => PE (module M00093, partly present)]
(1) Phosphatidate => CDP-diacylglycerol. CTP + Phosphatidate <=> Diphosphate + CDP-diacylglycerol (R01799, EC 2.7.7.41). Catalysed by phosphatidate cytidylyltransferase: CDS1 (112646082), CDS2 (112673633).
(2) CDP-diacylglycerol => Phosphatidylserine. Reaction R01800. No gene is listed for this step.
(3) Phosphatidylserine => Phosphatidylethanolamine. Phosphatidylserine <=> Phosphatidylethanolamine + CO2 (R02055, EC 4.1.1.65). Catalysed by phosphatidylserine decarboxylase: PISD (112676841).

[Further reactions]
* Choline => Acetylcholine. Acetyl-CoA + Choline <=> CoA + Acetylcholine (R01023, EC 2.3.1.6). Catalysed by choline O-acetyltransferase: CHAT (112671986).
* Acetylcholine => Choline. Acetylcholine + H2O <=> Choline + Acetate (R01026, EC 3.1.1.7). Catalysed by acetylcholinesterase: ACHE (112646219).
* Choline phosphate => Choline. Choline phosphate + H2O <=> Choline + Orthophosphate (R06871, EC 3.1.3.75). Catalysed by phosphoethanolamine/phosphocholine phosphatase: PHOSPHO1 (112655069).
* Phosphatidylcholine => Phosphatidate. Phosphatidylcholine + H2O <=> Phosphatidate + Choline (R01310, EC 3.1.4.4). Catalysed by phospholipase D1/2: PLD1 (112645965), PLD2 (112647525); phospholipase D3/4: PLD3 (112645464), PLD4 (112657522).
* Phosphatidate => 1,2-Diacyl-sn-glycerol. Phosphatidate + H2O <=> 1,2-Diacyl-sn-glycerol + Orthophosphate (R02239, EC 3.1.3.4). Catalysed by phospholipid phosphatase: PLPP3 (112647092), PLPP1 (112660482), PLPP2 (112666137); phosphatidate phosphatase LPIN: LPIN2 (112648011), LPIN1 (112664817), LPIN3 (112673960); diacylglycerol diphosphate phosphatase / phosphatidate phosphatase: PLPP5 (112649265), PLPP4 (112672431).
* 1,2-Diacyl-sn-glycerol => Phosphatidate. ATP + 1,2-Diacyl-sn-glycerol <=> ADP + Phosphatidate (R02240, EC 2.7.1.107). Catalysed by diacylglycerol kinase (ATP): DGKQ (112654118), DGKE (112655104), DGKG (112662895), DGKZ (112663295), DGKD (112669924), DGKI (112670438), DGKB (112670500), DGKK (112673209), DGKA (112678038), DGKH (112678835).
* Phosphatidylcholine => 1-Acyl-sn-glycero-3-phosphocholine. Phosphatidylcholine + H2O <=> 1-Acyl-sn-glycero-3-phosphocholine + Fatty acid (R01315, EC 3.1.1.4). Catalysed by secretory phospholipase A2: PLA2G12B (112651498), PLA2G2C (112659959), 112660242, 112660279, PLA2G2E (112660294), PLA2G2F (112660460), PLA2G12A (112671639), PLA2G1B (112676664), PLA2G3 (112676828), 112679074; phospholipase B1, membrane-associated: PLB1 (112664596); cytosolic phospholipase A2: PLA2G4A (112648524), PLA2G4F (112676070), PLA2G4D (112676071), PLA2G4E (112676072), PLA2G4B (112676074); calcium-independent phospholipase A2: PLA2G6 (112668130); HRAS-like suppressor 3: PLAAT3 (112659356), 112659472.
* 1-Acyl-sn-glycero-3-phosphocholine => Phosphatidylcholine. Acyl-CoA + 1-Acyl-sn-glycero-3-phosphocholine <=> CoA + Phosphatidylcholine (R01318, EC 2.3.1.23). Catalysed by lysophosphatidylcholine acyltransferase / lyso-PAF acetyltransferase: LPCAT2 (112659881), LPCAT1 (112662645); lysophospholipid acyltransferase: LPCAT4 (112676203); lysophospholipid acyltransferase 5: LPCAT3 (112675372).
* Phosphatidylcholine => 2-Acyl-sn-glycero-3-phosphocholine. Phosphatidylcholine + H2O <=> 2-Acyl-sn-glycero-3-phosphocholine + Fatty acid (R01316, EC 3.1.1.32). Catalysed by HRAS-like suppressor 3: PLAAT3, 112659472.
* Phosphatidylcholine => 1-Acyl-sn-glycero-3-phosphocholine. Phosphatidylcholine + Sterol <=> 1-Acyl-sn-glycero-3-phosphocholine + Steryl ester (R02114, EC 2.3.1.43). Catalysed by lecithin-cholesterol acyltransferase: LCAT (112646516).
* 1-Acyl-sn-glycero-3-phosphocholine => sn-Glycero-3-phosphocholine. 1-Acyl-sn-glycero-3-phosphocholine + H2O <=> sn-Glycero-3-phosphocholine + Fatty acid (R02746, EC 3.1.1.5). Catalysed by lysophospholipase I: LYPLA1 (112678449); lysophospholipase III: PLA2G15 (112646529); phospholipase B1, membrane-associated: PLB1; lysophospholipid hydrolase: PNPLA6 (112666442), PNPLA7 (112677505).
* sn-Glycero-3-phosphocholine => sn-Glycerol 3-phosphate + Choline. sn-Glycero-3-phosphocholine + H2O <=> Choline + sn-Glycerol 3-phosphate (R01030, EC 3.1.4.2). Catalysed by glycerophosphocholine phosphodiesterase GPCPD1: GPCPD1 (112673631); glycerophosphocholine phosphodiesterase: GDPD5 (112642165).
* sn-Glycerol 3-phosphate <=> Glycerone phosphate. sn-Glycerol 3-phosphate + NAD+ <=> Glycerone phosphate + NADH + H+ (R00842, EC 1.1.1.8). Catalysed by glycerol-3-phosphate dehydrogenase (NAD+): GPD1L (112668673), GPD1 (112678316).
* Glycerone phosphate => Acylglycerone phosphate. Acyl-CoA + Glycerone phosphate <=> CoA + Acylglycerone phosphate (R01013, EC 2.3.1.42). Catalysed by glyceronephosphate O-acyltransferase: GNPAT (112660914).
* 1-Acyl-sn-glycerol 3-phosphate => Phosphatidate. Phosphatidate + CoA <=> 1-Acyl-sn-glycerol 3-phosphate + Acyl-CoA (R02241, EC 2.3.1.51). Catalysed by lysophosphatidate acyltransferase: AGPAT1 (112641353), AGPAT2 (112677449); lysocardiolipin and lysophospholipid acyltransferase: LCLAT1 (112664576); lysophospholipid acyltransferase 1/2: MBOAT1 (112657494), MBOAT2 (112664864); lysophosphatidic acid acyltransferase / lysophosphatidylinositol acyltransferase: AGPAT4 (112644401), AGPAT3 (112669197); lysophosphatidiate acyltransferase: AGPAT5 (112659144).
* sn-Glycerol 3-phosphate <=> Glycerone phosphate. sn-Glycerol 3-phosphate + FAD <=> Glycerone phosphate + FADH2 (R00848, EC 1.1.5.3). Catalysed by glycerol-3-phosphate dehydrogenase: GPD2 (112674732).
* sn-Glycerol 3-phosphate => 1-Acyl-sn-glycerol 3-phosphate. sn-Glycerol 3-phosphate + Acyl-CoA <=> 1-Acyl-sn-glycerol 3-phosphate + CoA (R00851, EC 2.3.1.15). Catalysed by glycerol-3-phosphate O-acyltransferase 1/2: GPAT2 (112664434), GPAM (112672338); glycerol-3-phosphate O-acyltransferase 3/4: GPAT3 (112646107), GPAT4 (112655211).
* CDP-glycerol => sn-Glycerol 3-phosphate. CDP-glycerol + H2O <=> CMP + sn-Glycerol 3-phosphate (R00855, EC 3.6.1.16). Catalysed by manganese-dependent ADP-ribose/CDP-alcohol diphosphatase: ADPRM (112647360).
* Phosphatidylcholine => Phosphatidylserine. Phosphatidylcholine + L-Serine <=> Phosphatidylserine + Choline (R07377). Catalysed by phosphatidylserine synthase 1: PTDSS1 (112650719).
* Phosphatidylserine => 2-Acyl-sn-glycero-3-phosphoserine. Phosphatidylserine + H2O <=> 2-Acyl-sn-glycero-3-phosphoserine + Fatty acid (R04034, EC 3.1.1.111, 3.1.1.32). Catalysed by phosphatidylserine sn-1 acylhydrolase: PLA1A (112677663); HRAS-like suppressor 3: PLAAT3, 112659472.
* 2-Acyl-sn-glycero-3-phosphocholine => sn-Glycero-3-phosphocholine. 2-Acyl-sn-glycero-3-phosphocholine + H2O <=> sn-Glycero-3-phosphocholine + Fatty acid (R02747, EC 3.1.1.5). Catalysed by lysophospholipase II: LYPLA2 (112660515); phospholipase B1, membrane-associated: PLB1; lysophospholipid hydrolase: PNPLA6, PNPLA7.
* Phosphatidylethanolamine => Phosphatidate. Phosphatidylethanolamine + H2O <=> Ethanolamine + Phosphatidate (R02051, EC 3.1.4.4). Catalysed by phospholipase D1/2: PLD1, PLD2; phospholipase D3/4: PLD3, PLD4.
* Phosphatidylethanolamine => Ethanolamine phosphate + 1,2-Diacyl-sn-glycerol. Phosphatidylethanolamine + H2O <=> 1,2-Diacyl-sn-glycerol + Ethanolamine phosphate (R02052, EC 3.1.4.62). Catalysed by sphingomyelin synthase / ceramide phosphoethanolamine synthase / phosphatidylethanolamine phospholipase C: SGMS1 (112656219), SGMS2 (112671615); ceramide phosphoethanolamine synthase / phosphatidylethanolamine phospholipase C: SAMD8 (112651299).
* Ethanolamine phosphate => Acetaldehyde. Ethanolamine phosphate + H2O <=> Acetaldehyde + Ammonia + Orthophosphate (R00748, EC 4.2.3.2). Catalysed by ethanolamine-phosphate phospho-lyase: ETNPPL (112671628).
* Ethanolamine phosphate => Ethanolamine. Ethanolamine phosphate + H2O <=> Ethanolamine + Orthophosphate (R06870, EC 3.1.3.75). Catalysed by phosphoethanolamine/phosphocholine phosphatase: PHOSPHO1.
* Phosphatidylethanolamine => 1-Acyl-sn-glycero-3-phosphoethanolamine. Phosphatidylethanolamine + H2O <=> 1-Acyl-sn-glycero-3-phosphoethanolamine + Fatty acid (R02053, EC 3.1.1.4). Catalysed by secretory phospholipase A2: PLA2G12B, PLA2G2C, 112660242, 112660279, PLA2G2E, PLA2G2F, PLA2G12A, PLA2G1B, PLA2G3, 112679074; phospholipase B1, membrane-associated: PLB1; cytosolic phospholipase A2: PLA2G4A, PLA2G4F, PLA2G4D, PLA2G4E, PLA2G4B; calcium-independent phospholipase A2: PLA2G6; HRAS-like suppressor 3: PLAAT3, 112659472.
* 1-Acyl-sn-glycero-3-phosphoethanolamine => sn-Glycero-3-phosphoethanolamine. 1-Acyl-sn-glycero-3-phosphoethanolamine + H2O <=> Fatty acid + sn-Glycero-3-phosphoethanolamine (R03416, EC 3.1.1.5). Catalysed by lysophospholipase I: LYPLA1; phospholipase B1, membrane-associated: PLB1; lysophospholipid hydrolase: PNPLA6, PNPLA7.
* sn-Glycero-3-phosphoethanolamine => Ethanolamine + sn-Glycerol 3-phosphate. sn-Glycero-3-phosphoethanolamine + H2O <=> Ethanolamine + sn-Glycerol 3-phosphate (R01470, EC 3.1.4.2). Catalysed by glycerophosphocholine phosphodiesterase GPCPD1: GPCPD1; glycerophosphocholine phosphodiesterase: GDPD5.
* 1-Acyl-sn-glycero-3-phosphoethanolamine => Phosphatidylethanolamine. Phosphatidylethanolamine + CoA <=> 1-Acyl-sn-glycero-3-phosphoethanolamine + Acyl-CoA (R04480, EC 2.3.1.23). Catalysed by lysophospholipid acyltransferase: LPCAT4; lysophospholipid acyltransferase 5: LPCAT3; lysophospholipid acyltransferase 1/2: MBOAT1, MBOAT2.
* Phosphatidylethanolamine => 2-Acyl-sn-glycero-3-phosphoethanolamine. Phosphatidylethanolamine + H2O <=> 2-Acyl-sn-glycero-3-phosphoethanolamine + Fatty acid (R02054, EC 3.1.1.32). Catalysed by HRAS-like suppressor 3: PLAAT3, 112659472.
* 2-Acyl-sn-glycero-3-phosphoethanolamine => sn-Glycero-3-phosphoethanolamine. 2-Acyl-sn-glycero-3-phosphoethanolamine + H2O <=> Fatty acid + sn-Glycero-3-phosphoethanolamine (R03417, EC 3.1.1.5). Catalysed by lysophospholipase II: LYPLA2; phospholipase B1, membrane-associated: PLB1; lysophospholipid hydrolase: PNPLA6, PNPLA7.
* Phosphatidylethanolamine => Phosphatidylserine. Phosphatidylethanolamine + L-Serine <=> Phosphatidylserine + Ethanolamine (R07376, EC 2.7.8.29). Catalysed by phosphatidylserine synthase 2: PTDSS2 (112663538).
* CDP-diacylglycerol => Phosphatidylglycerophosphate. CDP-diacylglycerol + sn-Glycerol 3-phosphate <=> CMP + Phosphatidylglycerophosphate (R01801, EC 2.7.8.5). Catalysed by CDP-diacylglycerol---glycerol-3-phosphate 3-phosphatidyltransferase: PGS1 (112672875).
* CDP-diacylglycerol + Phosphatidylglycerol => Cardiolipin. Phosphatidylglycerol + CDP-diacylglycerol <=> Cardiolipin + CMP (R02030, EC 2.7.8.41). Catalysed by cardiolipin synthase (CMP-forming): CRLS1 (112673626).
* Monolysocardiolipin => Cardiolipin. Acyl-CoA + Monolysocardiolipin <=> CoA + Cardiolipin (R09037, EC 2.3.1.-). Catalysed by monolysocardiolipin acyltransferase: TAFAZZIN (112668361); lysocardiolipin and lysophospholipid acyltransferase: LCLAT1.
* CDP-diacylglycerol => 1-Phosphatidyl-D-myo-inositol. CDP-diacylglycerol + myo-Inositol <=> CMP + 1-Phosphatidyl-D-myo-inositol (R01802, EC 2.7.8.11). Catalysed by CDP-diacylglycerol--inositol 3-phosphatidyltransferase: CDIPT (112640064).
* 1-Acylglycerophosphoinositol => 1-Phosphatidyl-D-myo-inositol. Acyl-CoA + 1-Acylglycerophosphoinositol <=> CoA + 1-Phosphatidyl-D-myo-inositol (R09034, EC 2.3.1.-). Catalysed by lysocardiolipin and lysophospholipid acyltransferase: LCLAT1; lysophospholipid acyltransferase 7: MBOAT7 (112645020); lysophosphatidic acid acyltransferase / lysophosphatidylinositol acyltransferase: AGPAT4, AGPAT3.
* 1-Acyl-sn-glycero-3-phosphoserine => Phosphatidylserine. Acyl-CoA + 1-Acyl-sn-glycero-3-phosphoserine <=> CoA + Phosphatidylserine (R09035, EC 2.3.1.-). Catalysed by lysophospholipid acyltransferase: LPCAT4; lysophospholipid acyltransferase 5: LPCAT3; lysophospholipid acyltransferase 1/2: MBOAT1, MBOAT2.
* 1-Acyl-sn-glycero-3-phosphoglycerol => Phosphatidylglycerol. Acyl-CoA + 1-Acyl-sn-glycero-3-phosphoglycerol <=> CoA + Phosphatidylglycerol (R09036, EC 2.3.1.-). Catalysed by lysophosphatidylcholine acyltransferase / lyso-PAF acetyltransferase: LPCAT2, LPCAT1; lysophospholipid acyltransferase: LPCAT4; lysocardiolipin and lysophospholipid acyltransferase: LCLAT1; lysophosphatidylglycerol acyltransferase 1: LPGAT1 (112648376).

[Compounds on the reference map, across all species]
Acyl-CoA; L-Serine; Acetaldehyde; sn-Glycerol 3-phosphate; Glycerone phosphate; Choline; Phosphatidylcholine; Ethanolamine; CDP-diacylglycerol; CDP-choline; Phosphatidylglycerol; Ethanolamine phosphate; Phosphatidylethanolamine; Phosphatidate; CDP-glycerol; CDP-ethanolamine; Choline phosphate; sn-Glycerol 1-phosphate; 1,2-Diacyl-sn-glycerol; sn-Glycero-3-phosphocholine; 1-Acyl-sn-glycerol 3-phosphate; 1-Phosphatidyl-D-myo-inositol; N-Methylethanolamine phosphate; sn-Glycero-3-phosphoethanolamine; Phosphatidyl-N-methylethanolamine; Acetylcholine; Phosphatidylserine; Acylglycerone phosphate; 1-Acylglycerophosphoinositol; L-Serine-phosphoethanolamine; Phosphatidylglycerophosphate; 2-Acyl-sn-glycerol 3-phosphate; 1-Acyl-sn-glycero-3-phosphocholine; 2-Acyl-sn-glycero-3-phosphocholine; Phosphatidyl-N-dimethylethanolamine; 1-Acyl-sn-glycero-3-phosphoethanolamine; 3-(O-Geranylgeranyl)-sn-glycerol 1-phosphate; 2,3-Bis-(O-geranylgeranyl)-sn-glycerol 1-phosphate; 2-Acyl-sn-glycero-3-phosphoethanolamine; 2-Acyl-sn-glycero-3-phosphoserine; Aminoacyl-phosphatidylglycerol; Cardiolipin; Triethanolamine; Diethanolamine; Phosphodimethylethanolamine; CDP-2,3-bis-(O-geranylgeranyl)-sn-glycerol; 1-Acyl-sn-glycero-3-phosphoserine; 1-Acyl-sn-glycero-3-phosphoglycerol; Monolysocardiolipin; Diacylglycerylhomoserine; Diacylglyceryl-N,N,N-trimethylhomoserine; 2,3-Bis-(O-geranylgeranyl)-sn-glycero-1-phospho-L-serine; 2,3-Bis-(O-phytanyl)-sn-glycerol 1-phosphate; Heptaprenylglyceryl phosphate; Heptaprenylglycerol; Diacetylheptaprenylglycerol

[Modules complete in this genome]
* Phosphatidylcholine (PC) biosynthesis, choline => PC (M00090)
* Phosphatidylcholine (PC) biosynthesis, PE => PC (M00091)
* Phosphatidylethanolamine (PE) biosynthesis, ethanolamine => PE (M00092)

[Related pathways]
* Glycolysis / Gluconeogenesis; Glycine, serine and threonine metabolism; Glycerolipid metabolism; Inositol phosphate metabolism; Glycosylphosphatidylinositol (GPI)-anchor biosynthesis; Ether lipid metabolism; Pyruvate metabolism
